# Cardiolipin Biosynthesis CL(14:0/18:2(9Z,12Z)/22:5(7Z,10Z,13Z,16Z,19Z)/20:3(11Z,14Z,17Z)) (PW277457)

Organism: Mus musculus
Category: Metabolic
Propagated by homology from PW202956

## Description
Cardiolipin (CL) is an important component of the inner mitochondrial membrane where it constitutes about 20% of the total lipid composition. It is essential for the optimal function of numerous enzymes that are involved in mitochondrial energy metabolism (Wikipedia). Cardiolipin biosynthesis occurs mainly in the mitochondria, but there also exists an alternative synthesis route for CDP-diacylglycerol that takes place in the endoplasmic reticulum. This second route may supplement this pathway. All membrane-localized enzymes are coloured dark green in the image. First, dihydroxyacetone phosphate (or glycerone phosphate) from glycolysis is used by the cytosolic enzyme glycerol-3-phosphate dehydrogenase [NAD(+)] to synthesize sn-glycerol 3-phosphate. Second, the mitochondrial outer membrane enzyme glycerol-3-phosphate acyltransferase esterifies an acyl-group to the sn-1 position of sn-glycerol 3-phosphate to form 1-acyl-sn-glycerol 3-phosphate (lysophosphatidic acid or LPA). Third, the enzyme 1-acyl-sn-glycerol-3-phosphate acyltransferase converts LPA into phosphatidic acid (PA or 1,2-diacyl-sn-glycerol 3-phosphate) by esterifying an acyl-group to the sn-2 position of the glycerol backbone. PA is then transferred to the inner mitochondrial membrane to continue cardiolipin synthesis. Fourth, magnesium-dependent phosphatidate cytidylyltransferase catalyzes the conversion of PA into CDP-diacylglycerol. Fifth, CDP-diacylglycerol--glycerol-3-phosphate 3-phosphatidyltransferase synthesizes phosphatidylglycerophosphate (PGP). Sixth, phosphatidylglycerophosphatase and protein-tyrosine phosphatase dephosphorylates PGP to form phosphatidylglycerol (PG). Last, cardiolipin synthase catalyzes the synthesis of cardiolipin by transferring a phosphatidyl group from a second CDP-diacylglycerol to PG. It requires a divalent metal cation cofactor.

## Reactions among these elements
1. Dihydroxyacetone phosphate + NADH => Glycerol 3-phosphate + NAD; catalysed by Glycerol-3-phosphate dehydrogenase [NAD(+)], cytoplasmic (Gpd1)
2. CDP-DG(14:0/18:2(9Z,12Z)) + Glycerol 3-phosphate => PGP(14:0/18:2(9Z,12Z)) + Cytidine monophosphate; catalysed by CDP-diacylglycerol--glycerol-3-phosphate 3-phosphatidyltransferase, mitochondrial
3. Tetradecanoyl-CoA  + Glycerol 3-phosphate => Coenzyme A + LysoPA(14:0/0:0); catalysed by Glycerol-3-phosphate acyltransferase (Gpam), glycerol-3-phosphate acyltransferase
4. LysoPA(14:0/0:0) + Linoleoyl-CoA => Coenzyme A + PA(14:0/18:2(9Z,12Z)); catalysed by 1-Acyl-sn-glycerol-3-phosphate acyltransferase epsilon

## Proteins
Glycerol-3-phosphate dehydrogenase [NAD(+)], cytoplasmic (Gpd1, P13707); Glycerol-3-phosphate dehydrogenase [NAD(+)], cytoplasmic (Gpd1, Q5DTS5); 1-Acyl-sn-glycerol-3-phosphate acyltransferase epsilon (Agpat5, Q9D1E8); 1-acyl-sn-glycerol-3-phosphate acyltransferase epsilon (Agpat5, Q8CGN6); Phosphatidate cytidylyltransferase 2 (Cds2, Q99L43); Phosphatidate cytidylyltransferase 2 (Cds2, Q6NSU1); CDP-diacylglycerol--glycerol-3-phosphate 3-phosphatidyltransferase, mitochondrial (Pgs1, Q8BHF7); CDP-diacylglycerol--glycerol-3-phosphate 3-phosphatidyltransferase, mitochondrial (Pgs1, Q8R4R7); Phosphatidylglycerophosphatase and protein-tyrosine phosphatase 1 (Ptpmt1, Q66GT5); Phosphatidylglycerophosphatase and protein-tyrosine phosphatase 1 (Ptpmt1, Q9D622); Glycerol-3-phosphate acyltransferase; Cardiolipin synthase

## Genes in the diagram
Gpam, Crls1

## Metabolites
CDP-DG(14:0/18:2(9Z,12Z)); Coenzyme A; Cytidine monophosphate; Cytidine triphosphate; Dihydroxyacetone phosphate; Glycerol 3-phosphate; Hydrogen Ion; Linoleoyl-CoA; LysoPA(14:0/0:0); NAD; NADH; PA(14:0/18:2(9Z,12Z)); PG(16:0/16:0); PGP(14:0/18:2(9Z,12Z)); Phosphate; Pyrophosphate; Tetradecanoyl-CoA ; Water